SRR9222209.asm1 (Gibbons-Lab/2021_microbiome_course_data): Galactose metabolism
Organism: an organism or community that the file does not name
7 reactions and 7 genes.
The model file names no subsystems; reactions are grouped by the subsystem or pathway that their identifiers have in BiGG, VMH, KEGG or MetaCyc, so a group may be only a fragment of its pathway.

- D-Galactose 6-phosphate <-> D-Tagatose 6-phosphate in the cytosol. Galactose-6-phosphate isomerase, encoded by k141_119_27. MetaNetX MNXR99928.
- CTP + D-Tagatose 6-phosphate -> CDP + H+ + D-Tagatose 1,6-biphosphate in the cytosol. CT6PT, encoded by k141_131_36 or k141_17_12.
- ITP + D-Tagatose 6-phosphate -> H+ + IDP + D-Tagatose 1,6-biphosphate in the cytosol. IT6PT, encoded by k141_93_17.
- D-Tagatose 6-phosphate + UTP -> H+ + D-Tagatose 1,6-biphosphate + UDP in the cytosol. UT6PT, encoded by k141_131_36 or k141_17_12.
- Beta D-Galactose -> D-Galactose in the cytosol. Aldose 1-epimerase (galactose) (EC 5.1.3.3), encoded by k141_87_24. Rhea 28675, 28676; MetaNetX MNXR99987.
- Alpha-D-Galactose 1-phosphate + H+ + UTP <-> Diphosphate + UDPgalactose in the cytosol. Galactose 1 phosphate uridylyltransferase (EC 2.7.7.10, 2.7.7.64), encoded by k141_83_37. Rhea 14209, 14210; KEGG R00502; MetaNetX MNXR100014.
- H2O + Raffinose -> D-Galactose + Sucrose in the cytosol. Raffinose galactohydrolase (EC 3.2.1.22), encoded by k141_87_112. KEGG R01103, R06070; MetaNetX MNXR103419.